Ubiquinone synthesis in Homo sapiens
Subsystem of blankName (saracardoso/Metabolic_Models), a genome-scale metabolic model of Homo sapiens. It holds 10 reactions and 3 genes.

1. 3- (4-Hydroxyphenyl-)Lactate Formation (MAR00040)
   4-hydroxyphenylpyruvate + H+ + NADH -> NAD+ + 4-hydroxyphenyllactate  (mitochondria)
   Evidence: PMID 11583838, 12232327
   MetaNetX MNXR94842 Closed in the default model.

2. 4-Hydroxycinnamate Formation (MAR01724)
   4-hydroxyphenyllactate -> H2O + 4-coumarate  (mitochondria)
   Evidence: PMID 11583838, 12232327
   MetaNetX MNXR104661 Closed in the default model.

3. P-Coumaroyl Coenzyme A Formation (MAR00135), EC 6.2.1.12
   ATP + CoA + 4-coumarate -> AMP + PPi + 4-coumaroyl-CoA  (mitochondria)
   Evidence: PMID 11583838, 12232327
   MetaNetX MNXR94998 Closed in the default model.

4. 4-Hydroxybenzoyl Coenzyme A Formation (MAR00047)
   CoA + H2O + NAD+ + 4-coumaroyl-CoA -> acetyl-CoA + H+ + NADH + 4-hydroxybenzoyl-CoA  (mitochondria)
   Evidence: PMID 11583838, 12232327
   MetaNetX MNXR95010 Closed in the default model.

5. 4-Hydroxybenzoate Formation (MAR00048)
   H2O + 4-hydroxybenzoyl-CoA -> 4-hydroxybenzoate + CoA + H+  (mitochondria)
   Evidence: PMID 11583838, 12232327
   Rhea 11949, 11948; MetaNetX MNXR95011 Closed in the default model.

6. Hydroxylation of 3-Decaprenyl-4-Hydroxybenzoate (NADH) (MAR00041)
   3-decaprenyl-4-hydroxybenzoate + H+ + NADH + O2 -> 3,4-dihydroxy-5-all-trans-decaprenylbenzoate + H2O + NAD+  (mitochondria)
   Evidence: PMID 11051212
   MetaNetX MNXR94864 Closed in the default model.

7. Ubiquinone Biosynthesis Monooxgenase Coq6 (MAR00133)
   2-methoxy-6-(all-trans-decaprenyl)phenol + O2 -> H2O + 2-Decaprenyl-6-Methoxy-1,4-Benzoquinone  (mitochondria)
   Genes: COQ6
   Evidence: PMID 11051212, 1965190, 7380842
   MetaNetX MNXR96852

8. Ubiquinone Biosynthesis Methyltransferase Coq5 (MAR00132)
   SAM + 2-Decaprenyl-6-Methoxy-1,4-Benzoquinone -> H+ + SAH + 2-Decaprenyl-6-Methoxy-3-Methyl-1,4-Benzoquinone  (mitochondria)
   Evidence: PMID 10777520, 1965190, 7380842
   MetaNetX MNXR96851

9. Ubiquinone Biosynthesis Coq7 (MAR00134), EC 3.1.1.1
   H+ + NADPH + O2 + 2-Decaprenyl-6-Methoxy-3-Methyl-1,4-Benzoquinone -> H2O + NADP+ + 2-Decaprenyl-5-Hydroxy-6-Methoxy-3-Methyl-1,4-Benzoquinone  (mitochondria)
   Genes: COQ7
   Evidence: PMID 11051212, 1965190, 7380842
   MetaNetX MNXR96853

10. Methyltransferase Coq3 (MAR00131)
   SAM + 2-Decaprenyl-5-Hydroxy-6-Methoxy-3-Methyl-1,4-Benzoquinone -> H+ + SAH + ubiquinone  (mitochondria)
   Genes: COQ3
   Evidence: PMID 10777520, 11051212, 1965190, 7380842
   MetaNetX MNXR96850